1206743.4 (emmamglass/ProbioticsAndWomensHealth): Phenylpropanoid biosynthesis
Organism: Nocardia veterana NBRC 100344
4 reactions and 9 genes.
The model file names no subsystems; reactions are grouped by the subsystem or pathway that their identifiers have in BiGG, VMH, KEGG or MetaCyc, so a group may be only a fragment of its pathway.
Gene identifiers with a prefix, such as mhd:Marky_1547, appear to be sequence matches in KEGG and can belong to other species.

- 5-Hydroxyferuloyl-CoA + S-Adenosyl-L-methionine <=> Sinapoyl-CoA + S-Adenosyl-homocysteine + H+ in the cytosol. S-Adenosyl-L-Methionine:Caffeoyl-Coa 3-O-Methyltransferase (EC 2.1.1.104), encoded by mhd:Marky_1547 or rca:Rcas_1933.
- beta-D-Glucosyl-2-coumarinate + H2O <=> beta-D-Glucose + 2-Coumarinate in the cytosol. Beta-D-Glucosyl-2-Coumarinate Glucohydrolase (EC 3.2.1.21), encoded by nno:NONO_c47140 or nno:NONO_c40540 or mfol:DXT68_14260 or nno:NONO_c29350 or nno:NONO_c40480.
- 4-Coumarate + H+ => 4-Vinylphenol + CO2 in the cytosol. phenylacrylic acid decarboxylase (EC 4.1.1.-), encoded by cai:Caci_3656 or cai:Caci_3657.
- Caffeate + H+ => 3,4-Dihydroxystyrene + CO2 in the cytosol. rxn02415 (EC 4.1.1.-), encoded by cai:Caci_3656 or cai:Caci_3657.

Genes: mhd:Marky_1547, rca:Rcas_1933, nno:NONO_c47140, nno:NONO_c40540, mfol:DXT68_14260, nno:NONO_c29350, nno:NONO_c40480, cai:Caci_3656, cai:Caci_3657